AGORA2 Escherichia coli 94 0618: Pentose and glucuronate interconversions
Organism: Escherichia coli 94 0618
27 reactions and 44 genes.

1. arabinose-5-phosphate isomerase (A5PISO), EC 5.3.1.13
   D-ribulose 5-phosphate(2-) <=> D-Arabinose 5-phosphate  (cytosol)
   Genes: BD84_RS06140 or BD84_RS07930

2. L-Arabitol:NAD+ 1-oxidoreductase (ABTLOR)
   L-arabinitol + NAD+ <=> L-arabinose + H+ + NADH  (cytosol)
   Genes: WP_001186359.1

3. L-arabinitol:NADP oxidoreductase (ABTOXy), EC 1.1.1.21
   L-arabinitol + NADP+ <=> L-arabinose + H+ + NADPH  (cytosol)
   Genes: WP_001186359.1

4. L-arabinose isomerase (ARAI), EC 5.3.1.4
   L-arabinose <=> L-Ribulose  (cytosol)
   Genes: (WP_000151715.1 or BD84_RS23965) or (WP_001170658.1 or BD84_RS14390 or BD84_RS11990 or BD84_RS11900)

5. altronate hydrolase (ALTRH), EC 4.2.1.7
   D-Altronate => 2-Dehydro-3-deoxy-D-gluconate + H2O  (cytosol)
   Genes: BD84_RS06655 or WP_001199352.1

6. 2-dehydro-3-deoxygluconokinase (DDGLK), EC 2.7.1.178, 2.7.1.45
   2-Dehydro-3-deoxy-D-gluconate + ATP => 2-Dehydro-3-deoxy-D-gluconate 6-phosphate + ADP + H+  (cytosol)
   Genes: BD84_RS04510

7. 2-deoxy-D-gluconate 3-dehydrogenase (DGC3D2)
   2-Dehydro-3-deoxy-D-gluconate + NAD+ <=> 2,5-Diketo-3-deoxy-D-gluconate + H+ + NADH  (cytosol)
   Genes: BD84_RS07935 or WP_000603526.1

8. 2-deoxy-D-gluconate 3-dehydrogenase (DOGDH)
   2-Deoxy-D-gluconate + NAD+ <=> 3-Dehydro-2-deoxy-D-gluconate + H+ + NADH  (cytosol)
   Genes: BD84_RS07935 or WP_000603526.1

9. D ribose aldose ketose isomerase (DRIBI)
   D-ribose <=> D-ribulose  (cytosol)
   Genes: BD84_RS16095

10. L-Galactono-1,4-lactone:oxygen 3-oxidoreductase (GLACOR)
   L-Galactono-1,4-lactone + O2 <=> L-ascorbate + Hydrogen peroxide + H+  (cytosol)
   Genes: WP_000853959.1

11. D-Galactono-1,4-lactone hydroxyacylhydrolase (GLHAH)
   gamma-D-Galactonolactone + H2O <=> D-Galactonate + H+  (cytosol)
   Genes: WP_000635546.1

12. ATP:D-galacturonate 1-phosphotransferase (GLRNTPT)
   ATP + D-Galacturonate <=> ADP + D-Galacturonate 1-phosphate  (cytosol)
   Genes: WP_001295424.1

13. glucuronate isomerase (D-glucuronate) (GUI1), EC 5.3.1.12
   D-glucuronate <=> D-Fructuronate  (cytosol)
   Genes: BD84_RS06650 or WP_000187445.1

14. Mannonate oxidoreductase (MANAO), EC 1.1.1.57
   D-Mannonate + NAD+ <=> D-Fructuronate + H+ + NADH  (cytosol)
   Genes: (BD84_RS00480 or BD84_RS14925) or WP_000208194.1

15. glucuronate isomerase (D-galacturonate) (GUI2), EC 5.3.1.12
   D-Galacturonate <=> D-Tagaturonate  (cytosol)
   Genes: BD84_RS06650 or WP_000187445.1

16. tagaturonate reductase (TAGURr), EC 1.1.1.58
   D-Altronate + NAD+ <=> H+ + NADH + D-Tagaturonate  (cytosol)
   Genes: WP_000854633.1 or BD84_RS15040

17. 3-keto-L-gulonate 6-phosphate decarboxylase (KG6PDC), EC 4.1.1.85
   3-keto-L-gulonate-6-phosphate + H+ => CO2 + L-Xylulose 5-phosphate  (cytosol)
   Genes: BD84_RS00980

18. L-ribulose-5-phosphate 3-epimerase (RB5PE), EC 5.1.3.22, 5.-.-.-
   L-Ribulose 5-phosphate <=> L-Xylulose 5-phosphate  (cytosol)
   Genes: 1005405.3.4151_38.peg or 1005405.3.5109_37.peg

19. lacaldehyde reductase (R-propane-1,2-diol forming) (LCARR), EC 1.1.1.77
   H+ + (R)-lactaldehyde + NADH <=> (R)-propane-1,2-diol + NAD+  (cytosol)
   Genes: WP_000013588.1 or BD84_RS08145

20. Lacaldehyde reductase (R-propane-1,2-diol forming), NADPH (LCARRy), EC 1.1.1.21
   H+ + (R)-lactaldehyde + NADPH <=> (R)-propane-1,2-diol + NADP+  (cytosol)
   Genes: WP_001186359.1

21. D-mannonate hydrolyase (MNNH), EC 4.2.1.8
   D-Mannonate => 2-Dehydro-3-deoxy-D-gluconate + H2O  (cytosol)
   Genes: BD84_RS00485 or WP_000438581.1

22. ATP:D-ribulose-5-phosphate 1-phosphotransferase (PRKIN), EC 2.7.1.19
   ATP + D-ribulose 5-phosphate(2-) <=> ADP + H+ + D-Ribulose 1,5-bisphosphate  (cytosol)
   Genes: WP_001274677.1 or BD84_RS00135

23. L-ribulose-phosphate 4-epimerase (RBP4E), EC 5.1.3.4
   L-Ribulose 5-phosphate <=> D-xylulose 5-phosphate(2-)  (cytosol)
   Genes: WP_000888654.1 or BD84_RS23970

24. Rhamnulokinase (RMK2), EC 2.7.1.5
   ATP + L-xylulose <=> ADP + H+ + L-Xylulose 1-phosphate  (cytosol)
   Genes: BD84_RS02460 or WP_000144081.1

25. UDP-glucose 4,6-hydro-lyase (UDP-4-dehydro-6-deoxy-D-glucose-forming) (UDPG46HL)
   UDPglucose <=> H2O + UDP-4-dehydro-6-deoxy-D-glucose  (cytosol)
   Genes: BD84_RS00485 or WP_000438581.1

26. UDPglucoseNAD+ oxidoreductase (UDPGDr), EC 1.1.1.22
   H2O + 2 NAD+ + UDPglucose <=> 3 H+ + 2 NADH + UDP-D-glucuronate  (cytosol)
   Genes: BD84_RS12005 or WP_000704871.1

27. xylose isomerase (XYLI1), EC 5.3.1.5
   aldehydo-D-xylose <=> D-xylulose  (cytosol)
   Genes: (BD84_RS04275 or WP_001149589.1) or (BD84_RS01845 or WP_000789986.1)

Genes: BD84_RS06140, BD84_RS07930, WP_001186359.1, BD84_RS06655, WP_001199352.1, WP_000151715.1, BD84_RS23965, WP_001170658.1, BD84_RS14390, BD84_RS11990, BD84_RS11900, BD84_RS04510, BD84_RS07935, WP_000603526.1, BD84_RS16095, WP_000853959.1, WP_000635546.1, WP_001295424.1, BD84_RS06650, WP_000187445.1, BD84_RS00980, WP_000013588.1, BD84_RS08145, BD84_RS00480, BD84_RS14925, WP_000208194.1, BD84_RS00485, WP_000438581.1, WP_001274677.1, BD84_RS00135, 1005405.3.4151_38.peg, 1005405.3.5109_37.peg, WP_000888654.1, BD84_RS23970, BD84_RS02460, WP_000144081.1, WP_000854633.1, BD84_RS15040, BD84_RS12005, WP_000704871.1, BD84_RS04275, WP_001149589.1, BD84_RS01845, WP_000789986.1